One subsystem of SRR9219937.asm1 (Gibbons-Lab/2021_microbiome_course_data), a genome-scale metabolic model of an organism or community that the file does not name: 13 reactions and 14 genes.
The model file names no subsystems; reactions are grouped by the subsystem or pathway that their identifiers have in BiGG, VMH, KEGG or MetaCyc, so a group may be only a fragment of its pathway.

1. Phosphoribosylpyrophosphate synthetase, EC 2.7.6.1
   ATP + Alpha-D-Ribose 5-phosphate <-> AMP + H+ + 5-Phospho-alpha-D-ribose 1-diphosphate  (cytosol)
   Genes: k141_219_12 or k141_53_15

2. ATP phosphoribosyltransferase, EC 2.4.2.17
   ATP + 5-Phospho-alpha-D-ribose 1-diphosphate -> Diphosphate + 1-(5-Phosphoribosyl)-ATP  (cytosol)
   Genes: k141_193_12

3. Phosphoribosyl-ATP pyrophosphatase, EC 3.6.1.31
   H2O + 1-(5-Phosphoribosyl)-ATP -> H+ + Diphosphate + 1-(5-Phosphoribosyl)-AMP  (cytosol)
   Genes: k141_193_11 or k141_193_5 or k141_217_71

4. Phosphoribosyl-AMP cyclohydrolase, EC 3.5.4.19
   H2O + 1-(5-Phosphoribosyl)-AMP -> 1-(5-Phosphoribosyl)-5-[(5-phosphoribosylamino)methylideneamino]imidazole-4-carboxamide  (cytosol)
   Genes: k141_193_11 or k141_193_5

5. 1-(5-phosphoribosyl)-5-[(5-phosphoribosylamino)methylideneamino)imidazole-4-carboxamide isomerase, EC 5.3.1.16
   1-(5-Phosphoribosyl)-5-[(5-phosphoribosylamino)methylideneamino]imidazole-4-carboxamide <-> 5-[(5-phospho-1-deoxyribulos-1-ylamino)methylideneamino]-1-(5-phosphoribosyl)imidazole-4-carboxamide  (cytosol)
   Genes: k141_193_7

6. Imidazole-glycerol-3-phosphate synthase, EC 2.4.2.-, 4.1.3.-
   L-Glutamine + 5-[(5-phospho-1-deoxyribulos-1-ylamino)methylideneamino]-1-(5-phosphoribosyl)imidazole-4-carboxamide -> 5-Amino-1-(5-Phospho-D-ribosyl)imidazole-4-carboxamide + D-erythro-1-(Imidazol-4-yl)glycerol 3-phosphate + L-Glutamate + H+  (cytosol)
   Genes: k141_193_6 or k141_193_8 or (k141_193_6 and k141_193_8)

7. Imidazoleglycerol-phosphate dehydratase, EC 4.2.1.19
   D-erythro-1-(Imidazol-4-yl)glycerol 3-phosphate -> H2O + 3-(Imidazol-4-yl)-2-oxopropyl phosphate  (cytosol)
   Genes: k141_193_9

8. Histidinol-phosphate transaminase, EC 2.6.1.9
   L-Glutamate + 3-(Imidazol-4-yl)-2-oxopropyl phosphate -> 2-Oxoglutarate + L-Histidinol phosphate  (cytosol)
   Genes: k141_176_14 or k141_18_20 or k141_193_10

9. Histidinol-phosphatase, EC 3.1.3.15
   H2O + L-Histidinol phosphate -> L-Histidinol + Phosphate  (cytosol)
   Genes: k141_193_9 or k141_206_17

10. Histidinol dehydrogenase, cytosol, EC 1.1.1.23
   H2O + L-Histidinol + 2 NAD+ -> 3 H+ + L-Histidine + 2 NADH  (cytosol)
   Genes: k141_193_11

11. Histidinol dehydrogenase, EC 1.1.1.23
   H2O + L-Histidinol + 2 NAD+ -> 3 H+ + L-Histidine + 2 NADH  (cytosol)
   Genes: k141_193_11

12. Histidinol dehydrogenase step (Histidinal forming)
   L-Histidinol + NAD+ <-> H+ + L-histidinal + NADH  (cytosol)
   Genes: k141_193_11

13. Histidinol dehydrogenase (histidine forming)
   H2O + L-histidinal + NAD+ -> 2 H+ + L-Histidine + NADH  (cytosol)
   Genes: k141_193_11

Subsystem: Histidine metabolism